Primary bile acid biosynthesis in Vibrio cholerae O1 str. 2010EL-1786
Subsystem of Path2Models BMID000000140810, a genome-scale metabolic model of Vibrio cholerae O1 str. 2010EL-1786. It holds 2 reactions and 1 gene.
The model assigns no subsystems; reactions are grouped by the KEGG pathway of their KEGG reaction, so a group may be only a fragment of its pathway. Arrows are two-way because the pipeline did not curate directions.

1. Glycocholate amidohydrolase, EC 3.5.1.24
   glycocholate + H2O ⇌ glycine + cholate  (intracellular)
   Genes: Vch1786_II0565

2. Taurocholate amidohydrolase, EC 3.5.1.24
   H2O + Taurocholate ⇌ taurine + cholate  (intracellular)
   Genes: Vch1786_II0565